A KEGG organism pathway
Organism: Brevundimonas sp. GW460-12-10-14-LB2 (Prokaryotes > Bacteria > Alphaproteobacteria > Brevundimonas)
Derived from the reference map by orthology, which does not show that the pathway is active here.

[Reaction sequence 1]
1) Oxaloacetate + Acetyl-CoA => Citrate. Citrate + CoA <=> Acetyl-CoA + H2O + Oxaloacetate (R00351, EC 2.3.3.1). Catalysed by citrate synthase: gltA (A4249_06200).
2) Citrate => Isocitrate. Citrate <=> cis-Aconitate + H2O (R01325, EC 4.2.1.3). Catalysed by aconitate hydratase: A4249_12775. Then: Isocitrate <=> cis-Aconitate + H2O (R01900, EC 4.2.1.3). Catalysed by aconitate hydratase: A4249_12775. Alternatively: Citrate <=> Isocitrate (R01324, EC 4.2.1.3). Catalysed by aconitate hydratase: A4249_12775.
3) Isocitrate => 2-Oxoglutarate. Isocitrate + NADP+ <=> Oxalosuccinate + NADPH + H+ (R01899, EC 1.1.1.42). Catalysed by isocitrate dehydrogenase: A4249_13395. Then: Oxalosuccinate <=> 2-Oxoglutarate + CO2 (R00268, EC 1.1.1.42). Catalysed by isocitrate dehydrogenase: A4249_13395. Alternatively: Isocitrate + NADP+ <=> 2-Oxoglutarate + CO2 + NADPH + H+ (R00267, EC 1.1.1.42). Catalysed by isocitrate dehydrogenase: A4249_13395.

[Reaction sequence 2]
1) L-Glutamate => N-Acetyl-L-glutamate. Acetyl-CoA + L-Glutamate <=> CoA + N-Acetyl-L-glutamate (R00259, EC 2.3.1.1). Catalysed by glutamate N-acetyltransferase / amino-acid N-acetyltransferase: A4249_13540.
2) N-Acetyl-L-glutamate => N-Acetyl-L-glutamate 5-phosphate. ATP + N-Acetyl-L-glutamate <=> ADP + N-Acetyl-L-glutamate 5-phosphate (R02649, EC 2.7.2.8). Catalysed by acetylglutamate kinase: A4249_12970.
3) N-Acetyl-L-glutamate 5-phosphate => N-Acetyl-L-glutamate 5-semialdehyde. N-Acetyl-L-glutamate 5-semialdehyde + Orthophosphate + NADP+ <=> N-Acetyl-L-glutamate 5-phosphate + NADPH + H+ (R03443, EC 1.2.1.38). Catalysed by N-acetyl-gamma-glutamyl-phosphate reductase: A4249_05925.
4) N-Acetyl-L-glutamate 5-semialdehyde => N-Acetylornithine. N-Acetylornithine + 2-Oxoglutarate <=> N-Acetyl-L-glutamate 5-semialdehyde + L-Glutamate (R02283, EC 2.6.1.11). Catalysed by acetylornithine/N-succinyldiaminopimelate aminotransferase: A4249_11930.
5) N-Acetylornithine => L-Ornithine. N-Acetylornithine + L-Glutamate <=> L-Ornithine + N-Acetyl-L-glutamate (R02282, EC 2.3.1.35). Catalysed by glutamate N-acetyltransferase / amino-acid N-acetyltransferase: A4249_13540.

[Reaction sequence 3]
1) 3-Methyl-2-oxobutanoic acid + Acetyl-CoA => alpha-Isopropylmalate. alpha-Isopropylmalate + CoA <=> Acetyl-CoA + 3-Methyl-2-oxobutanoic acid + H2O (R01213, EC 2.3.3.13). Catalysed by 2-isopropylmalate synthase: A4249_10015.
2) alpha-Isopropylmalate => (2R,3S)-3-Isopropylmalate. alpha-Isopropylmalate <=> 2-Isopropylmaleate + H2O (R03968, EC 4.2.1.33). Catalysed by 3-isopropylmalate/(R)-2-methylmalate dehydratase large subunit: A4249_10010; 3-isopropylmalate/(R)-2-methylmalate dehydratase small subunit: A4249_10005. Then: (2R,3S)-3-Isopropylmalate <=> 2-Isopropylmaleate + H2O (R04001, EC 4.2.1.33). Catalysed by 3-isopropylmalate/(R)-2-methylmalate dehydratase large subunit: A4249_10010; 3-isopropylmalate/(R)-2-methylmalate dehydratase small subunit: A4249_10005.
3) (2R,3S)-3-Isopropylmalate => 4-Methyl-2-oxopentanoate. (2R,3S)-3-Isopropylmalate + NAD+ <=> (2S)-2-Isopropyl-3-oxosuccinate + NADH + H+ (R04426, EC 1.1.1.85). Catalysed by 3-isopropylmalate dehydrogenase: A4249_10000. Then: 4-Methyl-2-oxopentanoate + CO2 <=> (2S)-2-Isopropyl-3-oxosuccinate (R01652). Non-enzymatic.

[Reaction sequence 4]
1) Pyruvate => (S)-2-Acetolactate. (S)-2-Acetolactate + CO2 <=> 2 Pyruvate (R00226, EC 2.2.1.6). Catalysed by acetolactate synthase I/II/III large subunit: A4249_10025.
2) (S)-2-Acetolactate <=> 3-Hydroxy-3-methyl-2-oxobutanoic acid (R05071, EC 1.1.1.86). Catalysed by ketol-acid reductoisomerase: A4249_05085, A4249_10030.
3) 3-Hydroxy-3-methyl-2-oxobutanoic acid => (R)-2,3-Dihydroxy-3-methylbutanoate. (R)-2,3-Dihydroxy-3-methylbutanoate + NADP+ <=> 3-Hydroxy-3-methyl-2-oxobutanoic acid + NADPH + H+ (R04440, EC 1.1.1.86). Catalysed by ketol-acid reductoisomerase: A4249_05085, A4249_10030.
  Alternative to steps 2-3: (S)-2-Acetolactate => (R)-2,3-Dihydroxy-3-methylbutanoate. (R)-2,3-Dihydroxy-3-methylbutanoate + NADP+ <=> (S)-2-Acetolactate + NADPH + H+ (R04439, EC 1.1.1.86). Catalysed by ketol-acid reductoisomerase: A4249_05085, A4249_10030.
4) (R)-2,3-Dihydroxy-3-methylbutanoate => 3-Methyl-2-oxobutanoic acid. (R)-2,3-Dihydroxy-3-methylbutanoate <=> 3-Methyl-2-oxobutanoic acid + H2O (R04441, EC 4.2.1.9). Catalysed by dihydroxy-acid dehydratase: A4249_10035.
5) 3-Methyl-2-oxobutanoic acid <=> L-Valine. L-Valine + 2-Oxoglutarate <=> 3-Methyl-2-oxobutanoic acid + L-Glutamate (R01214, EC 2.6.1.42). Catalysed by branched-chain amino acid aminotransferase: A4249_09825.
6) New starting compound: 2-Oxobutanoate => (S)-2-Aceto-2-hydroxybutanoate. Pyruvate + 2-Oxobutanoate <=> (S)-2-Aceto-2-hydroxybutanoate + CO2 (R08648, EC 2.2.1.6). Catalysed by acetolactate synthase I/II/III large subunit: A4249_10025.
7) (S)-2-Aceto-2-hydroxybutanoate <=> (R)-3-Hydroxy-3-methyl-2-oxopentanoate (R05069, EC 1.1.1.86). Catalysed by ketol-acid reductoisomerase: A4249_05085, A4249_10030.
8) (R)-3-Hydroxy-3-methyl-2-oxopentanoate => (R)-2,3-Dihydroxy-3-methylpentanoate. (R)-2,3-Dihydroxy-3-methylpentanoate + NADP+ <=> (R)-3-Hydroxy-3-methyl-2-oxopentanoate + NADPH + H+ (R05068, EC 1.1.1.86). Catalysed by ketol-acid reductoisomerase: A4249_05085, A4249_10030.
9) (R)-2,3-Dihydroxy-3-methylpentanoate => (S)-3-Methyl-2-oxopentanoic acid. (R)-2,3-Dihydroxy-3-methylpentanoate <=> (S)-3-Methyl-2-oxopentanoic acid + H2O (R05070, EC 4.2.1.9). Catalysed by dihydroxy-acid dehydratase: A4249_10035.
10) (S)-3-Methyl-2-oxopentanoic acid <=> L-Isoleucine. L-Isoleucine + 2-Oxoglutarate <=> (S)-3-Methyl-2-oxopentanoic acid + L-Glutamate (R02199, EC 2.6.1.42). Catalysed by branched-chain amino acid aminotransferase: A4249_09825.

[Reaction sequence 5 (genes listed for only part of it)]
1) Pyruvate => (R)-2-Methylmalate. Reaction R07399. No gene is listed for this step.
2) (R)-2-Methylmalate => 2-Methylmaleate. (R)-2-Methylmalate <=> 2-Methylmaleate + H2O (R03896, EC 4.2.1.35). Catalysed by 3-isopropylmalate/(R)-2-methylmalate dehydratase large subunit: A4249_10010; 3-isopropylmalate/(R)-2-methylmalate dehydratase small subunit: A4249_10005.
3) 2-Methylmaleate => D-erythro-3-Methylmalate. 2-Methylmaleate + H2O <=> D-erythro-3-Methylmalate (R03898, EC 4.2.1.35). Catalysed by 3-isopropylmalate/(R)-2-methylmalate dehydratase large subunit: A4249_10010; 3-isopropylmalate/(R)-2-methylmalate dehydratase small subunit: A4249_10005.
4) D-erythro-3-Methylmalate => 2-Oxobutanoate. 2-Oxobutanoate + CO2 + NADH + H+ <=> D-erythro-3-Methylmalate + NAD+ (R00994, EC 1.1.1.85). Catalysed by 3-isopropylmalate dehydrogenase: A4249_10000.

[Further reactions]
  L-Aspartate => 4-Phospho-L-aspartate. ATP + L-Aspartate <=> ADP + 4-Phospho-L-aspartate (R00480, EC 2.7.2.4). Catalysed by aspartate kinase: A4249_14495.
  4-Phospho-L-aspartate => L-Aspartate 4-semialdehyde. L-Aspartate 4-semialdehyde + Orthophosphate + NADP+ <=> 4-Phospho-L-aspartate + NADPH + H+ (R02291, EC 1.2.1.11). Catalysed by aspartate-semialdehyde dehydrogenase: A4249_12350, A4249_12695.
  Links 2-Oxoglutarate + L-Phenylalanine and L-Glutamate + Phenylpyruvate. L-Phenylalanine + 2-Oxoglutarate <=> Phenylpyruvate + L-Glutamate (R00694, EC 2.6.1.1). Catalysed by aspartate aminotransferase: A4249_04685.
  Links 2-Oxoglutarate + L-Tyrosine and L-Glutamate + 3-(4-Hydroxyphenyl)pyruvate. L-Tyrosine + 2-Oxoglutarate <=> 3-(4-Hydroxyphenyl)pyruvate + L-Glutamate (R00734, EC 2.6.1.1). Catalysed by aspartate aminotransferase: A4249_04685.
  2-Oxoglutarate => Succinyl-CoA. 2-Oxoglutarate + CoA + NAD+ <=> Succinyl-CoA + CO2 + NADH + H+ (R08549, EC 1.2.1.105). Catalysed by 2-oxoglutarate dehydrogenase E1 component: sucA (A4249_14435); dihydrolipoyl dehydrogenase: A4249_03095, A4249_04955, A4249_12120, A4249_13190; 2-oxoglutarate dehydrogenase E2 component (dihydrolipoamide succinyltransferase): A4249_14440.
  2-Oxoadipate => Glutaryl-CoA. 2-Oxoadipate + CoA + NAD+ <=> Glutaryl-CoA + CO2 + NADH + H+ (R01933, EC 1.2.1.-). Catalysed by dihydrolipoyl dehydrogenase: A4249_03095, A4249_04955, A4249_12120, A4249_13190; 2-oxoglutarate dehydrogenase E2 component (dihydrolipoamide succinyltransferase): A4249_14440.
  Pyruvate => Acetyl-CoA. Pyruvate + CoA + NAD+ <=> Acetyl-CoA + CO2 + NADH + H+ (R00209, EC 1.2.1.104). Catalysed by pyruvate dehydrogenase E1 component subunit alpha: A4249_04930; pyruvate dehydrogenase E1 component subunit beta: A4249_04935; dihydrolipoyl dehydrogenase: A4249_03095, A4249_04955, A4249_12120, A4249_13190; pyruvate dehydrogenase E2 component (dihydrolipoyllysine-residue acetyltransferase): A4249_04945.
  3-Methyl-2-oxobutanoic acid => 2-Methylpropanoyl-CoA. 3-Methyl-2-oxobutanoic acid + CoA + NAD+ <=> 2-Methylpropanoyl-CoA + CO2 + NADH + H+ (R01210, EC 1.2.1.25). Catalysed by 2-oxoisovalerate dehydrogenase E1 component subunit alpha: A4249_13205; 2-oxoisovalerate dehydrogenase E1 component subunit beta: A4249_13200; dihydrolipoyl dehydrogenase: A4249_03095, A4249_04955, A4249_12120, A4249_13190; 2-oxoisovalerate dehydrogenase E2 component (dihydrolipoyl transacylase): A4249_13195.
  2-Oxobutanoate <=> (S)-2-Aminobutanoate. (S)-2-Aminobutanoate + 2-Oxoglutarate <=> 2-Oxobutanoate + L-Glutamate (R10991, EC 2.6.1.42). Catalysed by branched-chain amino acid aminotransferase: A4249_09825.
  (S)-3-Methyl-2-oxopentanoic acid => (S)-2-Methylbutanoyl-CoA. (S)-3-Methyl-2-oxopentanoic acid + CoA + NAD+ <=> (S)-2-Methylbutanoyl-CoA + CO2 + NADH + H+ (R03171, EC 1.2.1.25). Catalysed by 2-oxoisovalerate dehydrogenase E1 component subunit alpha: A4249_13205; 2-oxoisovalerate dehydrogenase E1 component subunit beta: A4249_13200; dihydrolipoyl dehydrogenase: A4249_03095, A4249_04955, A4249_12120, A4249_13190; 2-oxoisovalerate dehydrogenase E2 component (dihydrolipoyl transacylase): A4249_13195.
  Oxaloacetate <=> L-Aspartate. L-Aspartate + 2-Oxoglutarate <=> Oxaloacetate + L-Glutamate (R00355, EC 2.6.1.1). Catalysed by aspartate aminotransferase: A4249_04685.
  alpha-Isopropylmalate => (2R,3S)-3-Isopropylmalate. (2R,3S)-3-Isopropylmalate <=> alpha-Isopropylmalate (R10170, EC 4.2.1.33). Catalysed by 3-isopropylmalate/(R)-2-methylmalate dehydratase large subunit: A4249_10010; 3-isopropylmalate/(R)-2-methylmalate dehydratase small subunit: A4249_10005.
  (2R,3S)-3-Isopropylmalate => 4-Methyl-2-oxopentanoate. (2R,3S)-3-Isopropylmalate + NAD+ <=> 4-Methyl-2-oxopentanoate + CO2 + NADH + H+ (R10052, EC 1.1.1.85). Catalysed by 3-isopropylmalate dehydrogenase: A4249_10000.
  4-Methyl-2-oxopentanoate <=> L-Leucine. L-Leucine + 2-Oxoglutarate <=> 4-Methyl-2-oxopentanoate + L-Glutamate (R01090, EC 2.6.1.42). Catalysed by branched-chain amino acid aminotransferase: A4249_09825.
  4-Methyl-2-oxopentanoate => 3-Methylbutanoyl-CoA. 4-Methyl-2-oxopentanoate + CoA + NAD+ <=> 3-Methylbutanoyl-CoA + CO2 + NADH + H+ (R01651, EC 1.2.1.25). Catalysed by 2-oxoisovalerate dehydrogenase E1 component subunit alpha: A4249_13205; 2-oxoisovalerate dehydrogenase E1 component subunit beta: A4249_13200; dihydrolipoyl dehydrogenase: A4249_03095, A4249_04955, A4249_12120, A4249_13190; 2-oxoisovalerate dehydrogenase E2 component (dihydrolipoyl transacylase): A4249_13195.
  2-(2'-Methylthio)ethylmalic acid <=> 3-(2'-Methylthio)ethylmalic acid (R08620, EC 4.2.1.170). Catalysed by 3-isopropylmalate/(R)-2-methylmalate dehydratase large subunit: A4249_10010.
  Links 2-Oxo-5-methylthiopentanoic acid and Homomethionine. 2-Oxo-5-methylthiopentanoic acid + L-Amino acid <=> Homomethionine + 2-Oxo acid (R08622, EC 2.6.1.-). Catalysed by branched-chain amino acid aminotransferase: A4249_09825.
  2-(3'-Methylthio)propylmalic acid <=> 3-(3'-Methylthio)propylmalic acid (R08624, EC 4.2.1.170). Catalysed by 3-isopropylmalate/(R)-2-methylmalate dehydratase large subunit: A4249_10010.
  Links 2-Oxo-6-methylthiohexanoic acid and Dihomomethionine. 2-Oxo-6-methylthiohexanoic acid + L-Amino acid <=> Dihomomethionine + 2-Oxo acid (R08626, EC 2.6.1.-). Catalysed by branched-chain amino acid aminotransferase: A4249_09825.
  2-(4'-Methylthio)butylmalic acid <=> 3-(4'-Methylthio)butylmalic acid (R08628, EC 4.2.1.170). Catalysed by 3-isopropylmalate/(R)-2-methylmalate dehydratase large subunit: A4249_10010.
  2-(5'-Methylthio)pentylmalic acid <=> 3-(5'-Methylthio)pentylmalic acid (R08634, EC 4.2.1.170). Catalysed by 3-isopropylmalate/(R)-2-methylmalate dehydratase large subunit: A4249_10010.
  2-(6'-Methylthio)hexylmalic acid <=> 3-(6'-Methylthio)hexylmalic acid (R08641, EC 4.2.1.170). Catalysed by 3-isopropylmalate/(R)-2-methylmalate dehydratase large subunit: A4249_10010.
  2-(7'-Methylthio)heptylmalic acid <=> 3-(7'-Methylthio)heptylmalic acid (R08645, EC 4.2.1.170). Catalysed by 3-isopropylmalate/(R)-2-methylmalate dehydratase large subunit: A4249_10010.

This pathway is 2-Oxocarboxylic acid metabolism - Brevundimonas sp. GW460-12-10-14-LB2.
KEGG pathway brg01210
Class: Pathway map

[Modules complete in this genome]
  Ornithine biosynthesis, glutamate => ornithine (M00028)
  Citrate cycle, first carbon oxidation, oxaloacetate => 2-oxoglutarate (M00010)
  Citrate cycle, second carbon oxidation, 2-oxoglutarate => oxaloacetate (M00011)
  Leucine biosynthesis, 2-oxoisovalerate => 2-oxoisocaproate (M00432)
  Pyruvate oxidation, pyruvate => acetyl-CoA (M00307)
